Valine, leucine, and isoleucine metabolism in Clostridium citroniae WAL-17108
Subsystem of AGORA 1.03 Clostridium citroniae WAL-17108, a genome-scale metabolic model of Clostridium citroniae WAL-17108. It holds 30 reactions and 41 genes.

reaction | equation | compartment | EC | gene rule | PMID
DHAD1: dihydroxy-acid dehydratase (2,3-dihydroxy-3-methylbutanoate) | (R)-2,3-Dihydroxy-3-methylbutanoate → 3-methyl-2-oxobutanoate + H2O | cytosol | 4.2.1.9 | 742733.3.peg.1987 or 742733.3.peg.2227 or 742733.3.peg.2734 or 742733.3.peg.4349 or 742733.3.peg.836 | -
3MOBS: 3-methyl-2-oxobutanoate synthase | 3-Carboxy-3-hydroxy-4-methylpentanoate + CoA + H+ ⇌ 3-methyl-2-oxobutanoate + Acetyl-CoA + H2O | cytosol | - | 742733.3.peg.4516 | -
OIVD2: 2-oxoisovalerate dehydrogenase (acylating; 3-methyl-2-oxobutanoate) | 3-methyl-2-oxobutanoate + CoA + NAD+ → CO2 + isobutyryl-CoA(4-) + NADH | cytosol | 1.2.1.25 | - | -
ACOADH2: acyl-CoA dehydrogenase (Isobutiryl-CoA) | 2 isobutyryl-CoA(4-) + O2 → 2 2-Methylprop-2-enoyl-CoA + 2 H2O | cytosol | 1.3.99.2 | g.27477.CDS.2364 or g.27477.CDS.1967 or g.27477.CDS.1759 or g.27477.CDS.2782 or g.27477.CDS.3796 or g.27477.CDS.2539 or g.27477.CDS.3538 | -
VALTA: Valine Transaminase | 2-Oxoglutarate + L-valine ⇌ 3-methyl-2-oxobutanoate + L-glutamate(1-) | cytosol | 2.6.1.42, 2.6.1.6 | 742733.3.peg.2141 | -
ILETA: Isoleucine Transaminase | 2-Oxoglutarate + L-isoleucine ⇌ 3-methyl-2-oxopentanoate + L-glutamate(1-) | cytosol | 2.6.1.42 | 742733.3.peg.2141 | -
OIVD3: 2-oxoisovalerate dehydrogenase (acylating; 3-methyl-2-oxopentanoate) | 3-methyl-2-oxopentanoate + CoA + NAD+ → 2-methylbutanoyl-CoA(4-) + CO2 + NADH | cytosol | 1.2.1, 1.2.1.25 | - | -
ACOAD20: (S)-2-methylbutanoyl-CoA:oxygen 2,3-oxidoreductase | 2 2-methylbutanoyl-CoA(4-) + O2 → 2 2-methylcrotonoyl-CoA(4-) + 2 H2O | cytosol | 1.3.99.2 | g.27477.CDS.3796 or g.27477.CDS.2539 or g.27477.CDS.3538 or g.27477.CDS.2364 or g.27477.CDS.1759 or g.27477.CDS.1967 or g.27477.CDS.2782 | -
LEUTA: Leucine Transaminase | 2-Oxoglutarate + L-leucine ⇌ 4-methyl-2-oxopentanoate + L-glutamate(1-) | cytosol | 2.6.1.42, 2.6.1.6, 2.6.1.67 | 742733.3.peg.2141 | -
OIVD1r: 2-oxoisovalerate dehydrogenase (acylating; 4-methyl-2-oxopentaoate) | 4-methyl-2-oxopentanoate + CoA + NAD+ ⇌ CO2 + Isovaleryl-CoA + NADH | cytosol | 1.2.1, 1.2.1.25 | unknown gene | -
HIBD: 3 hydroxyisobutyrate dehydrogenase | 3-hydroxy-2-methylpropanoate + NAD+ → 2-methyl-3-oxopropanoate + H+ + NADH | cytosol | - | g.27477.CDS.3847 | -
MMSAD1: methylmalonate-semialdehyde dehydrogenase | 2-methyl-3-oxopropanoate + CoA + NAD+ → CO2 + NADH + Propanoyl-CoA | cytosol | 1.2.1.27 | g.27477.CDS.655 or g.27477.CDS.5990 | -
IPMDr: 3-isopropylmalate dehydrogenase (EC 1.1.1.85) | 3-Carboxy-2-hydroxy-4-methylpentanoate + NAD+ ⇌ 3-Carboxy-4-methyl-2-oxopentanoate + H+ + NADH | cytosol | - | 742733.3.peg.1988 | -
OMCDC: 2-Oxo-4-methyl-3-carboxypentanoate decarboxylation | 3-Carboxy-4-methyl-2-oxopentanoate + H+ → 4-methyl-2-oxopentanoate + CO2 | cytosol | 1.1.1.85 | g.27477.CDS.1753 | -
IPPMIa: 3-isopropylmalate dehydratase | 3-Carboxy-2-hydroxy-4-methylpentanoate ⇌ 2-Isopropylmaleate + H2O | cytosol | 4.2.1.33 | 742733.3.peg.4593 or 742733.3.peg.4594 or 742733.3.peg.626 or 742733.3.peg.627 or 742733.3.peg.628 or 742733.3.peg.629 | -
IPPMIb: 2-isopropylmalate hydratase | 2-Isopropylmaleate + H2O ⇌ 3-Carboxy-3-hydroxy-4-methylpentanoate | cytosol | 4.2.1.33 | (g.27477.CDS.850 or g.27477.CDS.4418 or g.27477.CDS.6) or (g.27477.CDS.954 or g.27477.CDS.4266 or g.27477.CDS.75) or ((g.27477.CDS.954 or g.27477.CDS.4266 or g.27477.CDS.75) and (g.27477.CDS.850 or g.27477.CDS.6 or g.27477.CDS.4418)) | -
KARA1: ketol-acid reductoisomerase (2,3-dihydroxy-3-methylbutanoate) | (R)-2,3-Dihydroxy-3-methylbutanoate + NADP+ ⇌ (S)-2-Acetolactate + H+ + NADPH | cytosol | 1.1.1.383, 1.1.1.86 | 742733.3.peg.5559 | -
ACLS_b: 2-Acetolactate pyruvate-lyase (carboxylating) | (S)-2-Acetolactate + Thiamine diphosphate ⇌ Hydroxy ethyl Thiamin diphosphate + pyruvate | cytosol | 2.2.1.6 | 742733.3.peg.1986 or 742733.3.peg.5560 | -
ACHBPL: (S)-2-Aceto-2-hydroxybutanoate pyruvate-lyase (carboxylating) | 2-Oxobutanoate + Hydroxy ethyl Thiamin diphosphate ⇌ (S)-2-Aceto-2-hydroxybutanoate + Thiamine diphosphate | cytosol | - | 742733.3.peg.1986 or 742733.3.peg.5560 | -
2AHBUTI: (S)-2-Aceto-2-hydroxybutanoate isomerase | (S)-2-Aceto-2-hydroxybutanoate ⇌ (R)-3-Hydroxy-3-methyl-2-oxopentanoate | cytosol | - | g.27477.CDS.5102 or g.27477.CDS.5102 | -
23DHMPO: (R)-2,3-Dihydroxy-3-methylpentanoate:NADP+ oxidoreductase | (R)-2,3-Dihydroxy-3-methylpentanoate + NADP+ ⇌ (R)-3-Hydroxy-3-methyl-2-oxopentanoate + H+ + NADPH | cytosol | - | g.27477.CDS.5102 or g.27477.CDS.5102 | -
KARA2: ketol-acid reductoisomerase (2-Acetolactate) | (S)-2-Aceto-2-hydroxybutanoate + H+ + NADPH ⇌ (R)-2,3-Dihydroxy-3-methylpentanoate + NADP+ | cytosol | 1.1.1.86 | 742733.3.peg.5559 | -
DHAD2: Dihydroxy-acid dehydratase (2,3-dihydroxy-3-methylpentanoate) | (R)-2,3-Dihydroxy-3-methylpentanoate → 3-methyl-2-oxopentanoate + H2O | cytosol | 4.2.1.9 | 742733.3.peg.1987 or 742733.3.peg.2227 or 742733.3.peg.2734 or 742733.3.peg.4349 or 742733.3.peg.836 | -
ACLS_a: pyruvatethiamin diphosphate acetaldehydetransferase | H+ + pyruvate + Thiamine diphosphate → CO2 + Hydroxy ethyl Thiamin diphosphate | cytosol | - | 742733.3.peg.1986 or 742733.3.peg.5560 | -
ALACI: (S)-2-Acetolactate isomerase | (S)-2-Acetolactate ⇌ 2-Oxo-3-hydroxyisovalerate | cytosol | - | g.27477.CDS.5102 | -
KARA3: ketol-acid reductoisomerase (2,3-dihydroxy-3-methylbutanoate) | (R)-2,3-Dihydroxy-3-methylbutanoate + NADP+ ⇌ 2-Oxo-3-hydroxyisovalerate + H+ + NADPH | cytosol | - | 742733.3.peg.5559 | -
MACCOAT: 2-Methylacetyl-CoA thiolase | 2-methylacetoacetyl-CoA(4-) + CoA → Acetyl-CoA + Propanoyl-CoA | cytosol | 2.3.1.16, 2.3.1.9 | g.27477.CDS.6190 or g.27477.CDS.3986 or g.27477.CDS.1530 or g.27477.CDS.1309 | -
MCCCr: Methylcrotonyl-CoA carboxylase | 3-methylbut-2-enoyl-CoA(4-) + ATP + Bicarbonate ⇌ trans-3-methylglutaconyl-CoA(5-) + ADP + H+ + phosphate | cytosol | - | g.27477.CDS.4777 | -
MMSAD3: methylmalonate-semialdehyde dehydrogenase (malonic semialdehyde) | CoA + 3-oxopropanoate + NAD+ → Acetyl-CoA + CO2 + NADH | cytosol | 1.2.1, 1.2.1.18, 1.2.1.27 | g.27477.CDS.5990 or g.27477.CDS.655 | -
OCOAT1r: 3-oxoacid CoA-transferase (Succinyl-CoA: acetoacetate) | acetoacetate + Succinyl-CoA ⇌ Acetoacetyl-CoA + Succinate | cytosol | - | g.27477.CDS.1408 and unknown gene | -